m9-EX_glc_e:7.44Context_Model (extrevaro/e-merlin): Fatty Acid Degradation
Organism: Pseudomonas putida KT2440
3 reactions and 4 genes.
The model file names no subsystems; reactions are grouped by the subsystem or pathway that their identifiers have in BiGG, VMH, KEGG or MetaCyc, so a group may be only a fragment of its pathway.

reaction | equation | compartment | EC | gene rule | PMID
FACOAL140: Fatty acid  CoA ligase  tetradecanoate | ATP C10H12N5O13P3 + CoA + Tetradecanoate (n-C14:0) -> AMP C10H12N5O7P + Diphosphate + Tetradecanoyl-CoA (n-C14:0CoA) | cytosol | - | PP_4549 or PP_4550 | -
HBCE: 3 hydroxyacyl CoA dehydratase  3 hydroxybutanoyl CoA | (S)-3-Hydroxybutanoyl-CoA <-> (R)-3-Hydroxybutyryl-CoA | cytosol | - | PP_2136 | -
HBRCH: R hydroxy acyl CoA thioesterase  C40 | (R)-3-Hydroxybutyryl-CoA + H2O -> (R)-3-Hydroxybutanoate + CoA + H+ | cytosol | - | PP_4762 | -

Genes: PP_4549, PP_4550, PP_4762, PP_2136